Arachidonic acid metabolism in Riemerella anatipestifer RA-CH-1
Subsystem of Path2Models BMID000000142288, a genome-scale metabolic model of Riemerella anatipestifer RA-CH-1. It holds 3 reactions and 2 genes.
The model assigns no subsystems; reactions are grouped by the KEGG pathway of their KEGG reaction, so a group may be only a fragment of its pathway. Arrows are two-way because the pipeline did not curate directions.

1. Glutathione: 15-HPETE oxidoreductase, EC 1.11.1.9
   15(S)-HPETE(1-) + 2 glutathione ⇌ glutathione disulfide(2-) + H2O + 15(S)-HETE(1-)  (intracellular)
   Genes: B739_1201

2. Glutathione: 5-HPETE oxidoreductase, EC 1.11.1.9
   2 glutathione + 5(S)-HPTE ⇌ glutathione disulfide(2-) + H2O + 5-hydroxy-6E,8Z,11Z,14Z-icosatetraenoate  (intracellular)
   Genes: B739_1201

3. (5-Glutamyl)-peptide:amino-acid 5-glutamyltransferase, EC 2.3.2.2
   H(+) + an L-amino acid + leukotriene C4 ⇌ 5-L-glutamyl amino acid + leukotriene D4  (intracellular)
   Genes: B739_1860

Genes: B739_1201, B739_1860